Pathway: Metabolic pathways - Notechis scutatus (mainland tiger snake) (part 11 of 12)
KEGG pathway nss01100
Organism: Notechis scutatus (mainland tiger snake) (Eukaryotes > Animals > Reptiles > Squamata)
Derived from the reference map by orthology, which does not show that the pathway is active here.

## Further reactions
- Arachidonate <=> Phosphatidylcholine. Phosphatidylcholine + H2O <=> 1-Acyl-sn-glycero-3-phosphocholine + Arachidonate (R01317, EC 3.1.1.4). Catalysed by secretory phospholipase A2: PLA2G12A, PLA2G12B, 113421295, 113421399, 113421433, PLA2G10, 113423986, 113423988, 113423989, PLA2G3, 113431665, 113432405, 113432416; phospholipase B1, membrane-associated: PLB1; cytosolic phospholipase A2: 113409993, 113409996, 113410158, PLA2G4A, 113414236, PLA2G4E, PLA2G4F, 113414372, 113414373, 113426287, PLA2G4C; HRAS-like suppressor 3: 113412325, 113427551, 113427552, 113432610.
- 12(S)-HPETE <=> Hepoxilin A3 (R07039, EC 5.4.4.7). Catalysed by hydroperoxy icosatetraenoate dehydratase/isomerase: 113426537, 113426539, 113426540.
- 12(S)-HPETE <=> Hepoxilin B3 (R07040, EC 5.4.4.7). Catalysed by hydroperoxy icosatetraenoate dehydratase/isomerase: 113426537, 113426539, 113426540.
- Arachidonate <=> 14,15-EET. Arachidonate + Oxygen + NADPH + H+ <=> 14,15-EET + NADP+ + H2O (R07048, EC 1.14.14.1). Catalysed by cytochrome P450 family 2 subfamily C: 113414159, 113426274.
- 14,15-EET <=> 14,15-DHET. 14,15-EET + H2O <=> 14,15-DHET (R07108, EC 3.3.2.10). Catalysed by soluble epoxide hydrolase / lipid-phosphate phosphatase: EPHX2.
- Arachidonate <=> 11,12-EET. Arachidonate + Oxygen + NADPH + H+ <=> 11,12-EET + NADP+ + H2O (R07050, EC 1.14.14.1). Catalysed by cytochrome P450 family 2 subfamily C: 113414159, 113426274.
- 11,12-EET <=> 11,12-DHET. 11,12-EET + H2O <=> 11,12-DHET (R07109, EC 3.3.2.10). Catalysed by soluble epoxide hydrolase / lipid-phosphate phosphatase: EPHX2.
- Arachidonate <=> 8,9-EET. Arachidonate + Oxygen + NADPH + H+ <=> 8,9-EET + NADP+ + H2O (R07051, EC 1.14.14.1). Catalysed by cytochrome P450 family 2 subfamily C: 113414159, 113426274.
- 8,9-EET <=> 8,9-DHET. 8,9-EET + H2O <=> 8,9-DHET (R07110, EC 3.3.2.10). Catalysed by soluble epoxide hydrolase / lipid-phosphate phosphatase: EPHX2.
- Arachidonate <=> 5,6-EET. Arachidonate + Oxygen + NADPH + H+ <=> 5,6-EET + NADP+ + H2O (R07052, EC 1.14.14.1). Catalysed by cytochrome P450 family 2 subfamily C: 113414159, 113426274.
- 5,6-EET <=> 5,6-DHET. 5,6-EET + H2O <=> 5,6-DHET (R07111, EC 3.3.2.10). Catalysed by soluble epoxide hydrolase / lipid-phosphate phosphatase: EPHX2.
- Prostaglandin H2 <=> Prostaglandin I2 (R02267, EC 5.3.99.4). Catalysed by prostacyclin synthase: PTGIS (113410425).
- Thromboxane A2 <=> Prostaglandin H2. Prostaglandin H2 <=> Thromboxane A2 (R02268, EC 5.3.99.5). Catalysed by thromboxane-A synthase: TBXAS1 (113432824).
- Nicotinamide-beta-riboside <=> Nicotinamide. Nicotinamide-beta-riboside + Orthophosphate <=> Nicotinamide + alpha-D-Ribose 1-phosphate (R02294, EC 2.4.2.1). Catalysed by purine-nucleoside phosphorylase: PNP.
- Nicotinamide-beta-riboside <=> Nicotinamide D-ribonucleotide. Nicotinamide D-ribonucleotide + H2O <=> Nicotinamide-beta-riboside + Orthophosphate (R02323, EC 3.1.3.5). Catalysed by 5'-nucleotidase: NT5C2, NT5C, 113412537, NT5C1A, NT5C1B, NT5M, 113423407.
- Nicotinamide D-ribonucleotide <=> NAD+. NAD+ + H2O <=> AMP + Nicotinamide D-ribonucleotide (R00103, EC 3.6.1.22, 3.6.1.9). Catalysed by ectonucleotide pyrophosphatase/phosphodiesterase family member 1/3: ENPP3, ENPP1; NAD+ diphosphatase: NUDT12, NUDT13.
- Nicotinamide D-ribonucleotide <=> NAD+. ATP + Nicotinamide D-ribonucleotide <=> Diphosphate + NAD+ (R00137, EC 2.7.7.1, 2.7.7.18). Catalysed by nicotinamide mononucleotide adenylyltransferase: NMNAT3, NMNAT2, NMNAT1.
- Nicotinamide D-ribonucleotide <=> Nicotinamide. Nicotinamide D-ribonucleotide + Diphosphate <=> Nicotinamide + 5-Phospho-alpha-D-ribose 1-diphosphate (R01271, EC 2.4.2.12). Catalysed by nicotinamide phosphoribosyltransferase: NAMPT (113418402).
- Nicotinamide-beta-riboside <=> Nicotinamide D-ribonucleotide. ATP + Nicotinamide-beta-riboside <=> ADP + Nicotinamide D-ribonucleotide (R02324, EC 2.7.1.22). Catalysed by nicotinamide/nicotinate riboside kinase: NMRK1, 113418281, NMRK2.
- Bilirubin <=> Bilirubin beta-diglucuronide. 2 UDP-glucuronate + Bilirubin <=> 2 UDP + Bilirubin beta-diglucuronide (R02389, EC 2.4.1.17). Catalysed by glucuronosyltransferase: UGT1A1.
- Bilirubin <=> Biliverdin. Bilirubin + NAD+ <=> Biliverdin + NADH + H+ (R02391, EC 1.3.1.24). Catalysed by biliverdin reductase: BLVRA (113422096); biliverdin reductase / flavin reductase: BLVRB (113425551).
- Bilirubin <=> Biliverdin. Bilirubin + NADP+ <=> Biliverdin + NADPH + H+ (R02393, EC 1.3.1.24). Catalysed by biliverdin reductase: BLVRA; biliverdin reductase / flavin reductase: BLVRB.
- Cysteamine <=> Hypotaurine. Cysteamine + Oxygen <=> Hypotaurine (R02467, EC 1.13.11.19). Catalysed by cysteamine dioxygenase: 113428205, ADO (113428207).
- Deoxycytidine <=> Deoxyuridine. Deoxycytidine + H2O <=> Deoxyuridine + Ammonia (R02485, EC 3.5.4.5). Catalysed by cytidine deaminase: CDA.
- Deoxyuridine <=> dUMP. ATP + Deoxyuridine <=> ADP + dUMP (R02099, EC 2.7.1.21). Catalysed by thymidine kinase: TK1, TK2.
- Deoxyuridine <=> dUMP. dUMP + H2O <=> Deoxyuridine + Orthophosphate (R02102, EC 3.1.3.5, 3.1.3.89). Catalysed by 5'-nucleotidase: NT5C2, NT5C, 113412537, NT5C1A, NT5C1B, NT5M, 113423407; 5'-deoxynucleotidase: HDDC2.
- Deoxyuridine <=> Uracil. Deoxyuridine + Orthophosphate <=> Uracil + 2-Deoxy-D-ribose 1-phosphate (R02484, EC 2.4.2.3, 2.4.2.4, 2.4.2.1). Catalysed by uridine phosphorylase: UPP2, 113416570, UPP1; thymidine phosphorylase: TYMP; purine-nucleoside phosphorylase: PNP.
- (R)-Lactaldehyde <=> Methylglyoxal. (R)-Lactaldehyde + NAD+ <=> Methylglyoxal + NADH + H+ (R02527, EC 1.1.1.79). Catalysed by glyoxylate/hydroxypyruvate reductase: GRHPR.
- (R)-S-Lactoylglutathione <=> Methylglyoxal. (R)-S-Lactoylglutathione <=> Glutathione + Methylglyoxal (R02530, EC 4.4.1.5). Catalysed by lactoylglutathione lyase: GLO1 (113421133).
- Prostaglandin F2alpha <=> Prostaglandin E2. Prostaglandin F2alpha + NADP+ <=> Prostaglandin E2 + NADPH + H+ (R02581, EC 1.1.1.184, 1.1.1.189). Catalysed by carbonyl reductase 1: 113409903.
- Prostaglandin E2 <=> Prostaglandin H2. Prostaglandin H2 <=> Prostaglandin E2 (R02265, EC 5.3.99.3). Catalysed by microsomal prostaglandin-E synthase 2: PTGES2 (113427640); microsomal prostaglandin-E synthase 1: PTGES (113426142); cytosolic prostaglandin-E synthase: PTGES3 (113422741).
- N-Trimethyl-2-aminoethylphosphonate <=> CMP-N-trimethyl-2-aminoethylphosphonate. CTP + N-Trimethyl-2-aminoethylphosphonate <=> Diphosphate + CMP-N-trimethyl-2-aminoethylphosphonate (R02590, EC 2.7.7.15). Catalysed by choline-phosphate cytidylyltransferase: PCYT1B, PCYT1A.
- CMP-N-trimethyl-2-aminoethylphosphonate <=> Diacylglyceryl-N-trimethyl-2-aminoethylphosphonate. CMP-N-trimethyl-2-aminoethylphosphonate + 1,2-Diacyl-sn-glycerol <=> CMP + Diacylglyceryl-N-trimethyl-2-aminoethylphosphonate (R04922, EC 2.7.8.2). Catalysed by diacylglycerol cholinephosphotransferase: CHPT1; choline/ethanolamine phosphotransferase: CEPT1.
- beta-D-Fructose 2,6-bisphosphate <=> beta-D-Fructose 6-phosphate. beta-D-Fructose 2,6-bisphosphate + H2O <=> beta-D-Fructose 6-phosphate + Orthophosphate (R02731, EC 3.1.3.46). Catalysed by 6-phosphofructo-2-kinase / fructose-2,6-biphosphatase 3: PFKFB3 (113422828); fructose-2,6-bisphosphatase: TIGAR (113419746).
- beta-D-Fructose 6-phosphate <=> alpha-D-Glucose 6-phosphate. alpha-D-Glucose 6-phosphate <=> beta-D-Fructose 6-phosphate (R02740, EC 5.3.1.9). Catalysed by glucose-6-phosphate isomerase: GPI.
- 2-Deoxy-D-ribose 1-phosphate <=> 2-Deoxy-D-ribose 5-phosphate (R02749, EC 5.4.2.7). Catalysed by phosphoglucomutase / phosphopentomutase: PGM2.
- 2-Deoxy-D-ribose 5-phosphate <=> D-Glyceraldehyde 3-phosphate. 2-Deoxy-D-ribose 5-phosphate <=> D-Glyceraldehyde 3-phosphate + Acetaldehyde (R01066, EC 4.1.2.4). Catalysed by deoxyribose-phosphate aldolase: DERA (113419336).
- 2-Deoxy-D-ribose 5-phosphate <=> Deoxyribose. 2-Deoxy-D-ribose 5-phosphate + ADP <=> Deoxyribose + ATP (R02750, EC 2.7.1.15). Catalysed by ribokinase: RBKS.
- 3-Oxoacyl-[acyl-carrier protein] <=> (3R)-3-Hydroxyacyl-[acyl-carrier protein]. (3R)-3-Hydroxyacyl-[acyl-carrier protein] + NADP+ <=> 3-Oxoacyl-[acyl-carrier protein] + NADPH + H+ (R02767, EC 1.1.1.-). Catalysed by carbonyl reductase 4 / 3-oxoacyl-[acyl-carrier protein] reductase beta subunit: CBR4.
- P1,P4-Bis(5'-xanthosyl) tetraphosphate <=> XTP. P1,P4-Bis(5'-xanthosyl) tetraphosphate + H2O <=> XTP + Xanthosine 5'-phosphate (R02805, EC 3.6.1.17). Catalysed by bis(5'-nucleosidyl)-tetraphosphatase: NUDT2.
- XTP <=> Xanthosine 5'-phosphate. XTP + H2O <=> Xanthosine 5'-phosphate + Diphosphate (R02720, EC 3.6.1.66). Catalysed by XTP/dITP diphosphohydrolase: ITPA.
- 5-Hydroxyindoleacetaldehyde <=> Serotonin. Serotonin + H2O + Oxygen <=> 5-Hydroxyindoleacetaldehyde + Ammonia + Hydrogen peroxide (R02908, EC 1.4.3.4). Catalysed by monoamine oxidase: 113416226, 113416271.
- Pantetheine <=> Pantetheine 4'-phosphate. ATP + Pantetheine <=> ADP + Pantetheine 4'-phosphate (R02971, EC 2.7.1.33). Catalysed by type II pantothenate kinase: PANK1, PANK3, 113428277.
- Pantetheine <=> Pantothenate. Pantetheine + H2O <=> Pantothenate + Cysteamine (R02973, EC 3.5.1.92). Catalysed by pantetheine hydrolase: VNN1 (113411183).
- Leukotriene B4 <=> Leukotriene A4. Leukotriene A4 + H2O <=> Leukotriene B4 (R03057, EC 3.3.2.6). Catalysed by leukotriene-A4 hydrolase: LTA4H (113431749).
- Leukotriene A4 <=> 5(S)-HPETE. 5(S)-HPETE <=> Leukotriene A4 + H2O (R03058, EC 1.13.11.34). Catalysed by arachidonate 5-lipoxygenase: ALOX5 (113426131).
- 5(S)-HPETE <=> Arachidonate. Arachidonate + Oxygen <=> 5(S)-HPETE (R01595, EC 1.13.11.34). Catalysed by arachidonate 5-lipoxygenase: ALOX5.
- 5(S)-HPETE <=> 5(S)-HETE. 2 Glutathione + 5(S)-HPETE <=> Glutathione disulfide + 5(S)-HETE + H2O (R07034, EC 1.11.1.12). Catalysed by phospholipid-hydroperoxide glutathione peroxidase: GPX4.
- Leukotriene C4 <=> Leukotriene A4. Leukotriene A4 + Glutathione <=> Leukotriene C4 (R03059, EC 4.4.1.20). Catalysed by leukotriene-C4 synthase: LTC4S (113424621).
- 3-Mercaptolactate <=> Mercaptopyruvate. 3-Mercaptolactate + NAD+ <=> Mercaptopyruvate + NADH + H+ (R03104, EC 1.1.1.27). Catalysed by L-lactate dehydrogenase: 113412570, LDHB.
- N-Formyl-L-aspartate <=> L-Aspartate. N-Formyl-L-aspartate + H2O <=> Formate + L-Aspartate (R00526, EC 3.5.1.15). Catalysed by aspartoacylase: ASPA.
- 4-Trimethylammoniobutanal <=> 4-Trimethylammoniobutanoate. 4-Trimethylammoniobutanal + NAD+ + H2O <=> 4-Trimethylammoniobutanoate + NADH + H+ (R03283, EC 1.2.1.3, 1.2.1.47). Catalysed by aldehyde dehydrogenase (NAD+): ALDH16A1, ALDH2; aldehyde dehydrogenase family 9 member A1: 113425065, ALDH9A1; aldehyde dehydrogenase family 7 member A1: ALDH7A1.
- 4-Trimethylammoniobutanoate <=> Carnitine. 4-Trimethylammoniobutanoate + 2-Oxoglutarate + Oxygen <=> Carnitine + Succinate + CO2 (R02397, EC 1.14.11.1). Catalysed by gamma-butyrobetaine dioxygenase: BBOX1 (113410276).
- Pseudouridine <=> Pseudouridine 5'-phosphate. ATP + Pseudouridine <=> ADP + Pseudouridine 5'-phosphate (R03315, EC 2.7.1.83). Catalysed by pseudouridylate synthase / pseudouridine kinase: 113432839.
- D-myo-Inositol 1,3-bisphosphate <=> Inositol 1-phosphate. D-myo-Inositol 1,3-bisphosphate + H2O <=> Inositol 1-phosphate + Orthophosphate (R03330, EC 3.1.3.64). Catalysed by myotubularin: MTM1.
- Protein lysine <=> Procollagen 5-hydroxy-L-lysine. Protein lysine + 2-Oxoglutarate + Oxygen <=> Procollagen 5-hydroxy-L-lysine + Succinate + CO2 (R03376, EC 1.14.11.4). Catalysed by procollagen-lysine,2-oxoglutarate 5-dioxygenase 2: PLOD2 (113410243); lysyl hydroxylase/galactosyltransferase/glucosyltransferase: PLOD3 (113422790).
- Procollagen 5-hydroxy-L-lysine <=> 5-(D-Galactosyloxy)-L-lysine-procollagen. UDP-alpha-D-galactose + Procollagen 5-hydroxy-L-lysine <=> UDP + 5-(D-Galactosyloxy)-L-lysine-procollagen (R03380, EC 2.4.1.50). Catalysed by collagen beta-1,O-galactosyltransferase: COLGALT2 (113413180), COLGALT1 (113416122); lysyl hydroxylase/galactosyltransferase/glucosyltransferase: PLOD3.
- L-Hydroxylysine <=> 5-Phosphooxy-L-lysine. GTP + L-Hydroxylysine <=> GDP + 5-Phosphooxy-L-lysine (R03378, EC 2.7.1.81). Catalysed by hydroxylysine kinase: HYKK (113423227).
- 5-Phosphooxy-L-lysine <=> L-2-Aminoadipate 6-semialdehyde. 5-Phosphooxy-L-lysine + H2O <=> L-2-Aminoadipate 6-semialdehyde + Ammonia + Orthophosphate (R10270, EC 4.2.3.134). Catalysed by 5-phosphonooxy-L-lysine phospho-lyase: 113424829.
- 1-(1-Alkenyl)-sn-glycero-3-phosphoethanolamine <=> sn-Glycero-3-phosphoethanolamine. 1-(1-Alkenyl)-sn-glycero-3-phosphoethanolamine + H2O <=> Aldehyde + sn-Glycero-3-phosphoethanolamine (R03415, EC 3.3.2.2). Catalysed by alkenylglycerophosphocholine hydrolase: TMEM86A (113412565), TMEM86B (113418610).
- N6,N6,N6-Trimethyl-L-lysine <=> (3S)-3-Hydroxy-N6,N6,N6-trimethyl-L-lysine. N6,N6,N6-Trimethyl-L-lysine + 2-Oxoglutarate + Oxygen <=> (3S)-3-Hydroxy-N6,N6,N6-trimethyl-L-lysine + Succinate + CO2 (R03451, EC 1.14.11.8). Catalysed by trimethyllysine dioxygenase: TMLHE (113416604).
- Phylloquinone <=> Vitamin K1 epoxide. Phylloquinone + Oxidized dithiothreitol + H2O <=> Vitamin K1 epoxide + Dithiothreitol (R03511, EC 1.17.4.4). Catalysed by vitamin-K-epoxide reductase (warfarin-sensitive): VKORC1L1 (113414693), VKORC1 (113422509).
- Vitamin K1 epoxide <=> Phylloquinol. Gla protein + Vitamin K1 epoxide + H2O <=> Gla protein precursor + Phylloquinol + CO2 + Oxygen (R05144, EC 4.1.1.90). Catalysed by vitamin K-dependent gamma-carboxylase: GGCX (113423356).
- 2-Hydroxyglutarate <=> 2-Oxoglutarate. 2-Hydroxyglutarate + FAD <=> 2-Oxoglutarate + FADH2 (R03534, EC 1.1.99.2). Catalysed by 2-hydroxyglutarate dehydrogenase: L2HGDH (113414131).
- Carbamate <=> Carbamoyl phosphate. ATP + Carbamate <=> ADP + Carbamoyl phosphate (R01395, EC 6.3.5.5). Catalysed by carbamoyl-phosphate synthase / aspartate carbamoyltransferase / dihydroorotase: CAD.
- L-Selenocysteine <=> L-Alanine + Hydrogen selenide. L-Selenocysteine + Reduced acceptor <=> Hydrogen selenide + L-Alanine + Acceptor (R03599, EC 4.4.1.16). Catalysed by selenocysteine lyase: SCLY (113423960).
- Hydrogen selenide <=> Selenophosphoric acid. ATP + Hydrogen selenide + H2O <=> AMP + Selenophosphoric acid + Orthophosphate (R03595, EC 2.7.9.3). Catalysed by selenide, water dikinase: 113417665, SEPHS1 (113426503).
- Selenophosphoric acid <=> L-Selenocysteinyl-tRNA(Sec). O-Phosphoseryl-tRNA(Sec) + Selenophosphoric acid + H2O <=> L-Selenocysteinyl-tRNA(Sec) + 2 Orthophosphate (R08224, EC 2.9.1.2). Catalysed by O-phospho-L-seryl-tRNASec:L-selenocysteinyl-tRNA synthase: SEPSECS (113424018).
- Linoleate <=> Phosphatidylcholine. Phosphatidylcholine + H2O <=> 1-Acyl-sn-glycero-3-phosphocholine + Linoleate (R07064, EC 3.1.1.4). Catalysed by secretory phospholipase A2: PLA2G12A, PLA2G12B, 113421295, 113421399, 113421433, PLA2G10, 113423986, 113423988, 113423989, PLA2G3, 113431665, 113432405, 113432416; phospholipase B1, membrane-associated: PLB1; cytosolic phospholipase A2: 113409993, 113409996, 113410158, PLA2G4A, 113414236, PLA2G4E, PLA2G4F, 113414372, 113414373, 113426287, PLA2G4C; HRAS-like suppressor 3: 113412325, 113427551, 113427552, 113432610.
- Glutaminyl-tRNA <=> L-Glutamine. ATP + L-Glutamine + tRNA(Gln) <=> AMP + Diphosphate + Glutaminyl-tRNA (R03652, EC 6.1.1.18). Catalysed by glutaminyl-tRNA synthetase: QARS1 (113421965).
- L-Dopachrome <=> 5,6-Dihydroxyindole-2-carboxylate (R03673, EC 5.3.3.12). Catalysed by dopachrome tautomerase: DCT (113412927).
- 5,6-Dihydroxyindole-2-carboxylate <=> 5,6-Indolequinone-2-carboxylic acid. 2 5,6-Dihydroxyindole-2-carboxylate + Oxygen <=> 2 5,6-Indolequinone-2-carboxylic acid + 2 H2O (R08965, EC 1.14.18.-). Catalysed by tyrosinase-related protein 1: TYRP1 (113414709).
- 5,6-Dihydroxyindole <=> Indole-5,6-quinone. 2 5,6-Dihydroxyindole + Oxygen <=> 2 Indole-5,6-quinone + 2 H2O (R04884, EC 1.14.18.1). Catalysed by tyrosinase: TYR.
- 2-Dehydro-3-deoxy-L-fuconate <=> L-Fuconate. L-Fuconate <=> 2-Dehydro-3-deoxy-L-fuconate + H2O (R03688, EC 4.2.1.68). Catalysed by L-fuconate dehydratase: ENOSF1 (113413792).
- Aminoacetone <=> Methylglyoxal. Aminoacetone + H2O + Oxygen <=> Methylglyoxal + Ammonia + Hydrogen peroxide (R02529, EC 1.4.3.21, 1.4.3.4). Catalysed by monoamine oxidase: 113416226, 113416271; primary-amine oxidase: 113411733, 113412499, 113412503, 113425471, 113425482, AOC2.
- Linoleoyl-CoA <=> gamma-Linolenoyl-CoA. Linoleoyl-CoA + 2 Ferrocytochrome b5 + Oxygen + 2 H+ <=> gamma-Linolenoyl-CoA + 2 Ferricytochrome b5 + 2 H2O (R03814, EC 1.14.19.3). Catalysed by acyl-CoA 6-desaturase (Delta-6 desaturase): 113424551.
- Phylloquinone <=> Phylloquinol. Phylloquinone + NADH + H+ <=> Phylloquinol + NAD+ (R03816, EC 1.6.5.2). Catalysed by NAD(P)H dehydrogenase (quinone): NQO1.
- Tryparedoxin <=> Tryparedoxin disulfide. 2'-Deoxyribonucleoside diphosphate + Tryparedoxin disulfide + H2O <=> Ribonucleoside diphosphate + Tryparedoxin (R08363, EC 1.17.4.1). Catalysed by ribonucleoside-diphosphate reductase subunit M1: RRM1; ribonucleoside-diphosphate reductase subunit M2: RRM2, RRM2B.
- Protein lysine <=> Protein N6-methyl-L-lysine. Protein lysine + S-Adenosyl-L-methionine <=> Protein N6-methyl-L-lysine + S-Adenosyl-L-homocysteine (R03875, EC 2.1.1.354, 2.1.1.355, 2.1.1.356, 2.1.1.357, 2.1.1.359, 2.1.1.360, 2.1.1.361, 2.1.1.364, 2.1.1.367, 2.1.1.370, 2.1.1.371, 2.1.1.60). Catalysed by [histone H3]-lysine9 N-methyltransferase (ecotropic virus integration site 1 protein): MECOM (113411115), 113411805; [histone H3]-lysine4 N-trimethyltransferase ASH1L: ASH1L (113426974); [histone H3]-lysine4 N-trimethyltransferase MLL1: KMT2A (113420873); [histone H3]-lysine4 N-trimethyltransferase MLL3: KMT2C (113419523); [histone H3]-lysine4 N-trimethyltransferase MLL5: KMT2E (113418372); [histone H3]-lysine9 N-trimethyltransferase SUV39H: SUV39H1 (113417787); [histone H3]-lysine9 N-trimethyltransferase EHMT: EHMT1 (113424782), EHMT2 (113425448); [histone H3]-lysine4 N-trimethyltransferase SETD1: SETD1B (113424897); [histone H3]-lysine36 N-trimethyltransferase: SETD2 (113427149); [histone H3]-lysine36 N-dimethyltransferase NSD2: NSD2 (113425198); [histone H3]-lysine4 N-dimethyltransferase / [histone H3]-lysine27 N-dimethyltransferase: NSD3 (113420986); [histone H3]-lysine4/36 N-trimethyltransferase SMYD: SMYD3 (113413269), SMYD1 (113420098), SMYD2 (113422059); [histone H3]-lysine79 N-trimethyltransferase: DOT1L (113420953); [histone H4]-lysine20 N-methyltransferase SETD8: KMT5A (113425036); [histone H3]-lysine27 N-trimethyltransferase EZH2: EZH2 (113421522); [histone H3]-lysine4 N-methyltransferase: SETD7 (113412900); [histone H3]-lysine9 N-trimethyltransferase PRDM2: PRDM2 (113424009); [histone H3]-lysine36 N-dimethyltransferase SETMAR: 113419504; [histone H3]-lysine4 N-trimethyltransferase MLL4: KMT2B (113419887); [histone H3]-lysine36 N-dimethyltransferase NSD1: NSD1 (113415820); [histone H3]-lysine27 N-trimethyltransferase EZH1: EZH1 (113420059); calmodulin-lysine N-methyltransferase: CAMKMT (113422536); [histone H4]-lysine20 N-methyltransferase PRDM6: PRDM6 (113414534).
- Protein N6-methyl-L-lysine <=> Protein N6,N6-dimethyl-L-lysine. S-Adenosyl-L-methionine + Protein N6-methyl-L-lysine <=> S-Adenosyl-L-homocysteine + Protein N6,N6-dimethyl-L-lysine (R04866, EC 2.1.1.354, 2.1.1.355, 2.1.1.356, 2.1.1.357, 2.1.1.359, 2.1.1.360, 2.1.1.362, 2.1.1.370, 2.1.1.371, 2.1.1.60). Catalysed by [histone H3]-lysine4 N-trimethyltransferase ASH1L: ASH1L; [histone H3]-lysine4 N-trimethyltransferase MLL1: KMT2A; [histone H3]-lysine4 N-trimethyltransferase MLL3: KMT2C; [histone H3]-lysine4 N-trimethyltransferase MLL5: KMT2E; [histone H3]-lysine9 N-trimethyltransferase SUV39H: SUV39H1; [histone H3]-lysine9 N-trimethyltransferase EHMT: EHMT1, EHMT2; [histone H3]-lysine4 N-trimethyltransferase SETD1: SETD1B; [histone H3]-lysine36 N-trimethyltransferase: SETD2; [histone H3]-lysine36 N-dimethyltransferase NSD2: NSD2; [histone H3]-lysine4 N-dimethyltransferase / [histone H3]-lysine27 N-dimethyltransferase: NSD3; [histone H3]-lysine4/36 N-trimethyltransferase SMYD: SMYD3, SMYD1, SMYD2; [histone H3]-lysine79 N-trimethyltransferase: DOT1L; [histone H4]-N-methyl-L-lysine20 N-methyltransferase: KMT5B (113412502), KMT5C (113418532); [histone H3]-lysine27 N-trimethyltransferase EZH2: EZH2; [histone H3]-lysine9 N-trimethyltransferase PRDM2: PRDM2; [histone H3]-lysine36 N-dimethyltransferase SETMAR: 113419504; [histone H3]-lysine4 N-trimethyltransferase MLL4: KMT2B; [histone H3]-lysine36 N-dimethyltransferase NSD1: NSD1; [histone H3]-lysine27 N-trimethyltransferase EZH1: EZH1; calmodulin-lysine N-methyltransferase: CAMKMT.
- Protein N6,N6-dimethyl-L-lysine <=> Protein N6,N6,N6-trimethyl-L-lysine. S-Adenosyl-L-methionine + Protein N6,N6-dimethyl-L-lysine <=> S-Adenosyl-L-homocysteine + Protein N6,N6,N6-trimethyl-L-lysine (R04867, EC 2.1.1.354, 2.1.1.355, 2.1.1.356, 2.1.1.359, 2.1.1.360, 2.1.1.60). Catalysed by [histone H3]-lysine4 N-trimethyltransferase ASH1L: ASH1L; [histone H3]-lysine4 N-trimethyltransferase MLL1: KMT2A; [histone H3]-lysine4 N-trimethyltransferase MLL3: KMT2C; [histone H3]-lysine4 N-trimethyltransferase MLL5: KMT2E; [histone H3]-lysine9 N-trimethyltransferase SUV39H: SUV39H1; [histone H3]-lysine9 N-trimethyltransferase EHMT: EHMT1, EHMT2; [histone H3]-lysine4 N-trimethyltransferase SETD1: SETD1B; [histone H3]-lysine36 N-trimethyltransferase: SETD2; [histone H3]-lysine36 N-dimethyltransferase NSD2: NSD2; [histone H3]-lysine4 N-dimethyltransferase / [histone H3]-lysine27 N-dimethyltransferase: NSD3; [histone H3]-lysine4/36 N-trimethyltransferase SMYD: SMYD3, SMYD1, SMYD2; [histone H3]-lysine79 N-trimethyltransferase: DOT1L; [histone H3]-lysine27 N-trimethyltransferase EZH2: EZH2; [histone H3]-lysine9 N-trimethyltransferase PRDM2: PRDM2; [histone H3]-lysine4 N-trimethyltransferase MLL4: KMT2B; [histone H3]-lysine36 N-dimethyltransferase NSD1: NSD1; [histone H3]-lysine27 N-trimethyltransferase EZH1: EZH1; calmodulin-lysine N-methyltransferase: CAMKMT.
- Glutaminyl-tRNA <=> L-Glutamyl-tRNA(Gln). Glutaminyl-tRNA + L-Glutamate + Orthophosphate + ADP <=> L-Glutamyl-tRNA(Gln) + L-Glutamine + ATP + H2O (R03905, EC 6.3.5.7). Catalysed by aspartyl-tRNA(Asn)/glutamyl-tRNA(Gln) amidotransferase subunit A: QRSL1 (113411520); aspartyl-tRNA(Asn)/glutamyl-tRNA(Gln) amidotransferase subunit B: GATB (113412862); aspartyl-tRNA(Asn)/glutamyl-tRNA(Gln) amidotransferase subunit C: GATC (113425848).
- Chondroitin <=> Dermatan (R04104, EC 5.1.3.19). Catalysed by chondroitin-glucuronate 5-epimerase: DSEL (113414866), 113428148, DSE (113428152).
- 3-Hydroxyisovaleryl-CoA <=> 3-Methylcrotonyl-CoA. 3-Hydroxyisovaleryl-CoA <=> 3-Methylcrotonyl-CoA + H2O (R04137, EC 4.2.1.17). Catalysed by enoyl-CoA hydratase: ECHS1; enoyl-CoA hydratase / 3-hydroxyacyl-CoA dehydrogenase / 3,2-trans-enoyl-CoA isomerase: EHHADH; enoyl-CoA hydratase / long-chain 3-hydroxyacyl-CoA dehydrogenase: HADHA.
- 2-Acyl-1-alkyl-sn-glycero-3-phosphate <=> 1-Alkyl-2-acylglycerol. 2-Acyl-1-alkyl-sn-glycero-3-phosphate + H2O <=> 1-Alkyl-2-acylglycerol + Orthophosphate (R04162, EC 3.1.3.4). Catalysed by phospholipid phosphatase: PLPP3, PLPP1, 113421537.
- Globoside <=> alpha-D-Galactosyl-(1->4)-beta-D-galactosyl-(1->4)-beta-D-glucosyl-(1<->1)-ceramide. alpha-D-Galactosyl-(1->4)-beta-D-galactosyl-(1->4)-beta-D-glucosyl-(1<->1)-ceramide + N-Acetyl-D-galactosamine <=> Globoside + H2O (R04184, EC 3.2.1.52). Catalysed by hexosaminidase: HEXB, HEXA.
- alpha-D-Galactosyl-(1->4)-beta-D-galactosyl-(1->4)-beta-D-glucosyl-(1<->1)-ceramide <=> Lactosylceramide. alpha-D-Galactosyl-(1->4)-beta-D-galactosyl-(1->4)-beta-D-glucosyl-(1<->1)-ceramide + H2O <=> D-Galactose + Lactosylceramide (R03618, EC 3.2.1.22). Catalysed by alpha-galactosidase: GLA.
- (2S,3S)-3-Hydroxy-2-methylbutanoyl-CoA <=> 2-Methylacetoacetyl-CoA. (2S,3S)-3-Hydroxy-2-methylbutanoyl-CoA + NAD+ <=> 2-Methylacetoacetyl-CoA + NADH + H+ (R04203, EC 1.1.1.178, 1.1.1.35). Catalysed by 3-hydroxyacyl-CoA dehydrogenase: HADH; enoyl-CoA hydratase / 3-hydroxyacyl-CoA dehydrogenase / 3,2-trans-enoyl-CoA isomerase: EHHADH; 3-hydroxyacyl-CoA dehydrogenase / 3-hydroxy-2-methylbutyryl-CoA dehydrogenase: HSD17B10 (113417676).
- (2S,3S)-3-Hydroxy-2-methylbutanoyl-CoA <=> 2-Methylbut-2-enoyl-CoA. (2S,3S)-3-Hydroxy-2-methylbutanoyl-CoA <=> 2-Methylbut-2-enoyl-CoA + H2O (R04204, EC 4.2.1.17). Catalysed by enoyl-CoA hydratase: ECHS1; enoyl-CoA hydratase / 3-hydroxyacyl-CoA dehydrogenase / 3,2-trans-enoyl-CoA isomerase: EHHADH; enoyl-CoA hydratase / long-chain 3-hydroxyacyl-CoA dehydrogenase: HADHA.
- 2-Methylbut-2-enoyl-CoA <=> (S)-2-Methylbutanoyl-CoA. (S)-2-Methylbutanoyl-CoA + Acceptor <=> 2-Methylbut-2-enoyl-CoA + Reduced acceptor (R03172, EC 1.3.8.1, 1.3.8.5, 1.3.8.7). Catalysed by butyryl-CoA dehydrogenase: ACADS; acyl-CoA dehydrogenase: ACADM; short-chain 2-methylacyl-CoA dehydrogenase: ACADSB.
- 2-Aminoethylphosphonate <=> CMP-2-aminoethylphosphonate. CTP + 2-Aminoethylphosphonate <=> Diphosphate + CMP-2-aminoethylphosphonate (R04247, EC 2.7.7.14). Catalysed by ethanolamine-phosphate cytidylyltransferase: PCYT2.
- CMP-2-aminoethylphosphonate <=> Diacylglyceryl-2-aminoethylphosphonate. CMP-2-aminoethylphosphonate + 1,2-Diacyl-sn-glycerol <=> CMP + Diacylglyceryl-2-aminoethylphosphonate (R04920, EC 2.7.8.1). Catalysed by ethanolaminephosphotransferase: SELENOI; choline/ethanolamine phosphotransferase: CEPT1.
- trans-3-Hydroxy-L-proline <=> 1-Pyrroline-2-carboxylate. trans-3-Hydroxy-L-proline <=> 1-Pyrroline-2-carboxylate + H2O (R04374, EC 4.2.1.77). Catalysed by trans-L-3-hydroxyproline dehydratase: L3HYPDH (113413706).
- 1-(1-Alkenyl)-sn-glycero-3-phosphoethanolamine <=> O-1-Alk-1-enyl-2-acyl-sn-glycero-3-phosphoethanolamine. Acyl-CoA + 1-(1-Alkenyl)-sn-glycero-3-phosphoethanolamine <=> CoA + O-1-Alk-1-enyl-2-acyl-sn-glycero-3-phosphoethanolamine (R04413, EC 2.3.1.121). Catalysed by lysophospholipid acyltransferase: LPCAT4.
- O-1-Alk-1-enyl-2-acyl-sn-glycero-3-phosphoethanolamine <=> 1-Alkyl-2-acylglycerophosphoethanolamine. 1-Alkyl-2-acylglycerophosphoethanolamine + 2 Ferrocytochrome b5 + Oxygen + 2 H+ <=> O-1-Alk-1-enyl-2-acyl-sn-glycero-3-phosphoethanolamine + 2 Ferricytochrome b5 + 2 H2O (R04571, EC 1.14.19.77). Catalysed by plasmanylethanolamine desaturase: PEDS1 (113410418).
- O-1-Alk-1-enyl-2-acyl-sn-glycero-3-phosphoethanolamine <=> 1-Alkenyl-2-acylglycerol. O-1-Alk-1-enyl-2-acyl-sn-glycero-3-phosphoethanolamine + CMP <=> 1-Alkenyl-2-acylglycerol + CDP-ethanolamine (R07384, EC 2.7.8.1). Catalysed by ethanolaminephosphotransferase: SELENOI; choline/ethanolamine phosphotransferase: CEPT1.
- O-1-Alk-1-enyl-2-acyl-sn-glycero-3-phosphoethanolamine <=> 2-Acyl-1-(1-alkenyl)-sn-glycero-3-phosphate. O-1-Alk-1-enyl-2-acyl-sn-glycero-3-phosphoethanolamine + H2O <=> 2-Acyl-1-(1-alkenyl)-sn-glycero-3-phosphate + Ethanolamine (R07385, EC 3.1.4.4). Catalysed by phospholipase D1/2: PLD1; phospholipase D3/4: PLD3, 113426890.
- Phosphatidylinositol-3,4,5-trisphosphate <=> 1-Phosphatidyl-D-myo-inositol 4,5-bisphosphate. Phosphatidylinositol-3,4,5-trisphosphate + H2O <=> 1-Phosphatidyl-D-myo-inositol 4,5-bisphosphate + Orthophosphate (R04513, EC 3.1.3.67). Catalysed by phosphatidylinositol-3,4,5-trisphosphate 3-phosphatase and dual-specificity protein phosphatase PTEN: PTEN.
- Phosphatidylinositol-3,4,5-trisphosphate <=> 1-Phosphatidyl-D-myo-inositol 4,5-bisphosphate. ATP + 1-Phosphatidyl-D-myo-inositol 4,5-bisphosphate <=> ADP + Phosphatidylinositol-3,4,5-trisphosphate (R04545, EC 2.7.1.153). Catalysed by phosphatidylinositol-4,5-bisphosphate 3-kinase catalytic subunit alpha/beta/delta: PIK3CB (113409751), PIK3CA (113411541), PIK3CD (113424646); phosphatidylinositol-4,5-bisphosphate 3-kinase catalytic subunit gamma: PIK3CG (113418364).
- D-Galactosyl-N-acetyl-D-galactosaminyl-(N-acetylneuraminyl)-D-galactosyl-D-glucosylceramide <=> N-Acetyl-D-galactosaminyl-(N-acetylneuraminyl)-D-galactosyl-D-glucosylceramide. D-Galactosyl-N-acetyl-D-galactosaminyl-(N-acetylneuraminyl)-D-galactosyl-D-glucosylceramide + H2O <=> N-Acetyl-D-galactosaminyl-(N-acetylneuraminyl)-D-galactosyl-D-glucosylceramide + D-Galactose (R04633, EC 3.2.1.23). Catalysed by beta-galactosidase: GLB1.
- N-Acetyl-D-galactosaminyl-(N-acetylneuraminyl)-D-galactosyl-D-glucosylceramide <=> GM3. N-Acetyl-D-galactosaminyl-(N-acetylneuraminyl)-D-galactosyl-D-glucosylceramide + H2O <=> GM3 + N-Acetyl-D-galactosamine (R04586, EC 3.2.1.52). Catalysed by hexosaminidase: HEXB, HEXA.
- GM3 <=> Lactosylceramide. Lactosylceramide + N-Acetylneuraminate <=> GM3 + H2O (R03491, EC 3.2.1.18). Catalysed by sialidase-1: NEU1; sialidase-2/3/4: 113429136, 113430673, NEU4.
- 17alpha,21-Dihydroxy-5beta-pregnane-3,11,20-trione <=> Cortisone. 17alpha,21-Dihydroxy-5beta-pregnane-3,11,20-trione + NADP+ <=> Cortisone + NADPH + H+ (R02893, EC 1.3.1.3). Catalysed by 3-oxo-5-beta-steroid 4-dehydrogenase: AKR1D1.
- Dihydrocortisol <=> Cortisol. Dihydrocortisol + NADP+ <=> Cortisol + NADPH + H+ (R02841, EC 1.3.1.3). Catalysed by 3-oxo-5-beta-steroid 4-dehydrogenase: AKR1D1.
- 21-Deoxycortisol <=> 11beta-Hydroxyprogesterone. 21-Deoxycortisol + [Oxidized NADPH---hemoprotein reductase] + H2O <=> 11beta-Hydroxyprogesterone + [Reduced NADPH---hemoprotein reductase] + Oxygen (R04852, EC 1.14.14.19). Catalysed by steroid 17alpha-monooxygenase / 17alpha-hydroxyprogesterone deacetylase: CYP17A1.
- 5-Hydroxyindoleacetaldehyde <=> 5-Hydroxyindoleacetate. 5-Hydroxyindoleacetaldehyde + NAD+ + H2O <=> 5-Hydroxyindoleacetate + H+ + NADH (R04903, EC 1.2.1.3). Catalysed by aldehyde dehydrogenase (NAD+): ALDH16A1, ALDH2; aldehyde dehydrogenase family 9 member A1: 113425065, ALDH9A1; aldehyde dehydrogenase family 7 member A1: ALDH7A1.
- 5-Hydroxyindoleacetaldehyde <=> 5-Hydroxyindoleacetate. 5-Hydroxyindoleacetaldehyde + Oxygen + H2O <=> 5-Hydroxyindoleacetate + Hydrogen peroxide (R04904, EC 1.2.3.1). Catalysed by aldehyde oxidase: AOX1.
- 5-Hydroxykynurenamine <=> 4,6-Dihydroxyquinoline. 5-Hydroxykynurenamine + H2O + Oxygen <=> 4,6-Dihydroxyquinoline + Ammonia + Hydrogen peroxide + H2O (R04908, EC 1.4.3.4). Catalysed by monoamine oxidase: 113416226, 113416271.
- 5-Hydroxykynurenamine <=> 5-Hydroxykynurenine. 5-Hydroxykynurenamine + CO2 <=> 5-Hydroxykynurenine (R04909, EC 4.1.1.28). Catalysed by aromatic-L-amino-acid/L-tryptophan decarboxylase: DDC.
- Se-Methyl-L-selenocysteine <=> Methaneselenol. Se-Methyl-L-selenocysteine + H2O <=> Pyruvate + Ammonia + Methaneselenol (R09366, EC 4.4.1.1, 4.4.1.13). Catalysed by kynurenine---oxoglutarate transaminase / cysteine-S-conjugate beta-lyase / glutamine---phenylpyruvate transaminase: KYAT3, KYAT1; cystathionine gamma-lyase: CTH.
